Zeatin biosynthesis in Geobacillus sp. (strain Y412MC52)
Subsystem of Path2Models BMID000000141119, a genome-scale metabolic model of Geobacillus sp. (strain Y412MC52). It holds 1 reaction and 1 gene.
The model assigns no subsystems; reactions are grouped by the KEGG pathway of their KEGG reaction, so a group may be only a fragment of its pathway. Arrows are two-way because the pipeline did not curate directions.

reaction | equation | compartment | EC | gene rule | PMID
delta2-isopentenyl-diphosphate:tRNA isopentenyltransferase | Dimethylallyl diphosphate + polynucleotide <-> diphosphate(3-) + tRNA containing 6-isopentenyladenosine | intracellular | 2.5.1.75, 2.5.1.8 | GYMC52_1227 | -